Escherichia coli W3110 (ModelSEED/ProjectNotebooks): Folate biosynthesis
Organism: Escherichia coli str. K-12 substr. W3110
15 reactions and 11 genes.
The model file names no subsystems; reactions are grouped by the subsystem or pathway that their identifiers have in BiGG, VMH, KEGG or MetaCyc, so a group may be only a fragment of its pathway.

1. NADH:6,7-dihydropteridine oxidoreductase (rxn01313), EC 1.5.1.34, 1.6.99.7
   NADH + Dihydrobiopterin + H+ ⇌ NAD + Tetrahydrobiopterin  (cytosol)
   Genes: peg_559

2. NADPH:6,7-dihydropteridine oxidoreductase (rxn01314), EC 1.5.1.34
   NADPH + Dihydrobiopterin + H+ ⇌ NADP + Tetrahydrobiopterin  (cytosol)
   Genes: peg_559

3. GTP 7,8-8,9-dihydrolase (rxn00302), EC 3.5.4.16
   H2O + GTP → Formamidopyrimidine nucleoside triphosphate  (cytosol)
   Genes: peg_2086

4. Formamidopyrimidine nucleoside triphosphate 7,8-8,9-dihydrolase (rxn03419), EC 3.5.4.16
   Formamidopyrimidine nucleoside triphosphate + H2O ⇌ 2,5-Diaminopyrimidine nucleoside triphosphate + H+ + Formate  (cytosol)
   Genes: peg_2086

5. GTP 7,8-8,9-dihydrolase (rxn03421), EC 3.5.4.16
   2,5-Diaminopyrimidine nucleoside triphosphate ⇌ 2,5-Diamino-6-(5'-triphosphoryl-3',4'-trihydroxy-2'-oxopentyl)- amino-4-oxopyrimidine  (cytosol)
   Genes: peg_2086

6. 2-Amino-4-hydroxy-6-(erythro-1,2,3-trihydroxypropyl) (rxn03174), EC 3.5.4.16
   2,5-Diamino-6-(5'-triphosphoryl-3',4'-trihydroxy-2'-oxopentyl)- amino-4-oxopyrimidine → 7,8-Dihydroneopterin 3'-triphosphate + H2O  (cytosol)
   Genes: peg_2086

7. 2-Amino-4-hydroxy-6-(erythro-1,2,3-trihydroxypropyl) (rxn03167), EC 3.1.3.1
   7,8-Dihydroneopterin 3'-triphosphate + 3 H2O → 3 Phosphate + 3 H+ + Dihydroneopterin  (cytosol)
   Genes: peg_370

8. 2-Amino-4-hydroxy-6-(D-erythro-1,2,3-trihydroxypropyl)-7,8- (rxn02504), EC 4.1.2.25
   Dihydroneopterin ⇌ Glycolaldehyde + 6-hydroxymethyl dihydropterin  (cytosol)
   Genes: peg_2944

9. 2-Amino-4-hydroxy-6-hydroxymethyl-7,8-dihydropteridine:4- (rxn02200), EC 2.5.1.15
   6-hydroxymethyl dihydropterin + ABEE ⇌ H2O + Dihydropteroate  (cytosol)
   Genes: peg_3056

10. 7,8-dihydropteroate:L-glutamate ligase (ADP-forming) (rxn01603), EC 6.3.2.12, 6.3.2.17
   L-Glutamate + Dihydropteroate + ATP → Phosphate + Dihydrofolate + H+ + ADP  (cytosol)
   Genes: peg_2251

11. ATP:2-amino-4-hydroxy-6-hydroxymethyl-7,8-dihydropteridine (rxn02503), EC 2.7.6.3
   6-hydroxymethyl dihydropterin + ATP ⇌ 2-Amino-4-hydroxy-6-hydroxymethyl-7-8-dihydropteridinediphosphate + AMP  (cytosol)
   Genes: peg_139

12. 2-Amino-4-hydroxy-6-hydroxymethyl-7,8-dihydropteridine- (rxn02201), EC 2.5.1.15
   2-Amino-4-hydroxy-6-hydroxymethyl-7-8-dihydropteridinediphosphate + ABEE → PPi + Dihydropteroate  (cytosol)
   Genes: peg_3056

13. chorismate:L-glutamine aminotransferase (rxn01257), EC 2.6.1.85
   L-Glutamine + Chorismate ⇌ ADC + L-Glutamate  (cytosol)
   Genes: peg_3765 or peg_1767 or peg_1225

14. Tetrahydrofolate:L-glutamate gamma-ligase (ADP-forming) (rxn00689), EC 6.3.2.17
   Tetrahydrofolate + L-Glutamate + ATP → Phosphate + H+ + THF-L-glutamate + ADP  (cytosol)
   Genes: peg_2251

15. 4-amino-4-deoxychorismate pyruvate-lyase (rxn03841), EC 4.1.3.38
   ADC → H+ + Pyruvate + ABEE  (cytosol)
   Genes: peg_1058